. (ModelSEED/MicrobiomeNotebooks): genome-scale metabolic model of Thomasclavelia spiroformis DSM 1552
File Clostridium-spiroforme-DSM-1552-MAF-2 in the GitHub repository ModelSEED/MicrobiomeNotebooks.

The model has 1032 reactions, 1026 metabolites and 612 genes. Metabolites by compartment: cytosol 935, extracellular 91.
The model file names no subsystems; reactions are grouped by the subsystem or pathway that their identifiers have in BiGG, VMH, KEGG or MetaCyc, so a group may be only a fragment of its pathway.

Subsystems (reactions, genes):
- Reactions with no subsystem: 296, 197
- Transport: 96, 99
- Exchange and demand reactions: 94, 0
- Purine metabolism: 50, 37
- Fatty acid biosynthesis: 38, 12
- Pyrimidine metabolism: 32, 29
- Arginine and proline metabolism: 20, 23
- Cysteine and methionine metabolism: 19, 18
- Phenylalanine, tyrosine and tryptophan biosynthesis: 18, 18
- Glycine, serine and threonine metabolism: 17, 18
- Lysine biosynthesis: 15, 9
- Pantothenate and CoA biosynthesis: 14, 7
- Nicotinate and nicotinamide metabolism: 14, 11
- Alanine, aspartate and glutamate metabolism: 13, 24
- Valine, leucine and isoleucine biosynthesis: 13, 8
- Glycolysis / Gluconeogenesis: 13, 15
- Galactose metabolism: 11, 13
- Histidine metabolism: 11, 11
- Terpenoid backbone biosynthesis: 11, 6
- One carbon pool by folate: 10, 8
- Glycerophospholipid metabolism: 10, 4
- Amino sugar and nucleotide sugar metabolism: 10, 12
- Methane metabolism: 9, 5
- Folate biosynthesis: 9, 3
- Glyoxylate and dicarboxylate metabolism: 9, 6
- Starch and sucrose metabolism: 8, 7
- Porphyrin and chlorophyll metabolism: 8, 1
- Pentose phosphate pathway: 8, 9
- Peptidoglycan biosynthesis: 7, 7
- Thiamine metabolism: 7, 5
- Citrate cycle (TCA cycle): 7, 5
- Pyruvate metabolism: 7, 9
- biotin biosynthesis I: 7, 5
- Riboflavin metabolism: 6, 1
- methanofuran biosynthesis: 6, 0
- Streptomycin biosynthesis: 5, 4
- Propanoate metabolism: 5, 6
- Vitamin B6 metabolism: 5, 3
- Lysine degradation: 4, 2
- Fructose and mannose metabolism: 4, 6
- Nitrogen metabolism: 4, 1
- Benzoate degradation: 4, 3
- archaetidylserine and archaetidylethanolamine biosynthesis: 4, 0
- Pentose and glucuronate interconversions: 3, 4
- Valine, leucine and isoleucine degradation: 3, 1
- Biotin metabolism: 3, 2
- D-Glutamine and D-glutamate metabolism: 3, 3
- Glycerolipid metabolism: 3, 3
- beta-Alanine metabolism: 3, 1
- Taurine and hypotaurine metabolism: 2, 2
- Phenylalanine metabolism: 2, 7
- Phosphonate and phosphinate metabolism: 2, 2
- Carbon fixation in photosynthetic organisms: 2, 2
- Ubiquinone and other terpenoid-quinone biosynthesis: 2, 7
- Glutathione metabolism: 2, 4
- Butanoate metabolism: 2, 3
- D-Alanine metabolism: 2, 2
- long-chain fatty acid activation: 2, 1
- Tryptophan metabolism: 2, 0
- coenzyme M biosynthesis I: 2, 0
- archaetidylinositol biosynthesis: 2, 0
- methylglyoxal degradation VI: 1, 1
- S-adenosyl-L-methionine cycle I: 1, 1
- superpathway of (Kdo)2-lipid A biosynthesis: 1, 1
- (aminomethyl)phosphonate degradation: 1, 3
- ketogluconate metabolism: 1, 1
- L-lysine biosynthesis I: 1, 1
- rubber biosynthesis: 1, 1
- glycerol degradation V: 1, 2
- superpathway of methylglyoxal degradation: 1, 1
- Sulfur metabolism: 1, 1
- enterobacterial common antigen biosynthesis: 1, 1
- Selenocompound metabolism: 1, 1
- superpathway of histidine, purine, and pyrimidine biosynthesis: 1, 1
- Lipopolysaccharide biosynthesis: 1, 1
- 9-decynoate biosynthesis: 1, 1
- sedoheptulose bisphosphate bypass: 1, 4
- lactate biosynthesis (archaea): 1, 1
- superpathway of branched chain amino acid biosynthesis: 1, 1
- ATP biosynthesis: 1, 8
- thiamine diphosphate biosynthesis I (E. coli): 1, 1
- methylerythritol phosphate pathway I: 1, 1
- UDP-N-acetyl-beta-L-fucosamine biosynthesis: 1, 3
- Entner-Doudoroff pathway III (semi-phosphorylative): 1, 1
- thioredoxin pathway: 1, 2
- thiazole biosynthesis I (facultative anaerobic bacteria): 1, 1
- glycogen degradation I: 1, 1
- thiazole component of thiamine diphosphate biosynthesis I: 1, 2
- tetrahydromethanopterin biosynthesis: 1, 1
- aminopropanol phosphate biosynthesis II: 1, 0
- L-lysine degradation VII: 1, 0
- superpathway of chorismate metabolism: 1, 0
- Tyrosine metabolism: 1, 0

Biomass reaction GramNegativeBiomass: 0.0332 DNA + 0.6256 Protein + 0.2202 mRNA + 0.00548423 CoM + 0.00548423 5-O-({[(2S)-1-{[(1S)-1-carboxylato-4-{[(1S)-1-carboxylato-4-{[(1S)-1,3-dicarboxylatopropyl]amino}-4-oxobutyl]amino}-4-oxobutyl]amino}-1-oxopropan-2-yl]oxy}phosphinato)-1-deoxy-1-(8-hydroxy-2,4-dioxo-2H-pyrimido[4,5-b]quinolin-3-id-10(4H)-yl)-D-ribitol + 0.00548423 Calomide + 0.00548423 HTP + 0.00548423 Tetrahydrofolate + 0.00548423 Acetyl-CoA + 0.00548423 CoA + 0.00548423 NAD + 0.00548423 NADH + 0.00548423 NADP + 0.00548423 NADPH + 0.00548423 Succinyl-CoA + 0.00548423 methanofuran b + 0.00548423 Putrescine + 0.00548423 Spermidine + 0.00548423 ACP + 0.0106068 2,3-bis-O-geranylgeranyl-sn-glycero-1-phosphoethanolamine + 0.0106068 (2S)-2,3-bis{[(3R,7R,11R)-3,7,11,15-tetramethylhexadecyl]oxy}propyl (1S,2R,3S,4S,5R,6R)-2,3,4,6-tetrahydroxy-5-(phosphonatooxy)cyclohexyl phosphate + 0.0106068 2,3-O-diphytanyl-sn-glycero-1-phospho-myo-inositol + 0.0106068 2,3-O-phytanyl-sn-glycero-1-phosphoethanolamine + 0.0106068 (2S,8S,12E,16E,20E)-2-azaniumyl-13,17,21,25-tetramethyl-5-oxido-8-{[(2E,6E,10E)-3,7,11,15-tetramethylhexadeca-2,6,10,14-tetraen-1-yl]oxy}-4,6,10-trioxa-5-phosphahexacosa-12,16,20,24-tetraen-1-oate 5-oxide + 0.0106068 (2S,8S,13R,17R,21R)-2-azaniumyl-13,17,21,25-tetramethyl-5-oxido-8-{[(3R,7R,11R)-3,7,11,15-tetramethylhexadecyl]oxy}-4,6,10-trioxa-5-phosphahexacosan-1-oate 5-oxide + 0.00432681 UDP-glucose + 0.00432681 UDP-galactose + 0.00432681 UDP-N-acetyl-D-galactosamine + 0.00432681 UDPglucuronate + 40 ATP + 40 H2O => 0.00548423 Dimethylbenzimidazole + 0.00548423 Cobinamide + 39.9945 ADP + 0.00548423 apo-ACP + 39.9945 Phosphate + 40 H+ + Biomass